A KEGG organism pathway
Organism: Variovorax sp. PAMC 28711 (Prokaryotes > Bacteria > Betaproteobacteria > Variovorax)
Derived from the reference map by orthology, which does not show that the pathway is active here.

## Reaction sequence 1 (genes listed for only part of it)
1) Acetyl-CoA + Oxaloacetate <=> Citrate. Reaction R00351. No gene is listed for this step.
2) Citrate <=> cis-Aconitate. Citrate <=> cis-Aconitate + H2O (R01325, EC 4.2.1.3). Catalysed by aconitate hydratase 2 / 2-methylisocitrate dehydratase: AX767_15305.
3) cis-Aconitate <=> Isocitrate. Isocitrate <=> cis-Aconitate + H2O (R01900, EC 4.2.1.3). Catalysed by aconitate hydratase 2 / 2-methylisocitrate dehydratase: AX767_15305.
4) Isocitrate => Glyoxylate. Isocitrate <=> Succinate + Glyoxylate (R00479, EC 4.1.3.1). Catalysed by isocitrate/methylisocitrate lyase: AX767_17195.
5) Acetyl-CoA + Glyoxylate <=> (S)-Malate. (S)-Malate + CoA <=> Acetyl-CoA + H2O + Glyoxylate (R00472, EC 2.3.3.9). Catalysed by malate synthase: AX767_12235.
6) (S)-Malate <=> Oxaloacetate. (S)-Malate + NAD+ <=> Oxaloacetate + NADH + H+ (R00342, EC 1.1.1.37). Catalysed by malate dehydrogenase: AX767_15285.

## Reaction sequence 2 (genes listed for only part of it)
1) Propanoyl-CoA => (S)-Methylmalonyl-CoA. ATP + Propanoyl-CoA + HCO3- <=> ADP + Orthophosphate + (S)-Methylmalonyl-CoA (R01859, EC 6.4.1.3). Catalysed by propionyl-CoA carboxylase alpha subunit: AX767_01020; propionyl-CoA carboxylase beta subunit: AX767_01025.
2) (S)-Methylmalonyl-CoA => (R)-Methylmalonyl-CoA. Reaction R02765. No gene is listed for this step.
3) (R)-Methylmalonyl-CoA <=> Succinyl-CoA (R00833, EC 5.4.99.2). Catalysed by methylmalonyl-CoA mutase: AX767_01040.

## Further reactions
  Acetyl-CoA => Acetoacetyl-CoA. 2 Acetyl-CoA <=> CoA + Acetoacetyl-CoA (R00238, EC 2.3.1.9). Catalysed by acetyl-CoA C-acetyltransferase: AX767_01115, AX767_13245, AX767_17060.
  Acetoacetyl-CoA => (R)-3-Hydroxybutanoyl-CoA. (R)-3-Hydroxybutanoyl-CoA + NADP+ <=> Acetoacetyl-CoA + NADPH + H+ (R01977, EC 1.1.1.36). Catalysed by acetoacetyl-CoA reductase: AX767_01080.
  2-Phosphoglycolate => Glycolate. 2-Phosphoglycolate + H2O <=> Glycolate + Orthophosphate (R01334, EC 3.1.3.18). Catalysed by phosphoglycolate phosphatase: AX767_12675, AX767_15020.
  Glycolate + Oxygen <=> Glyoxylate + Hydrogen peroxide (R00475, EC 1.1.3.15). Catalysed by glycolate dehydrogenase FAD-linked subunit: AX767_08340; glycolate dehydrogenase FAD-binding subunit: glcE (AX767_09515); glycolate dehydrogenase iron-sulfur subunit: glcF (AX767_09510).
  Hydrogen peroxide => Oxygen. 2 Hydrogen peroxide <=> Oxygen + 2 H2O (R00009, EC 1.11.1.6). Catalysed by catalase: katE (AX767_12440).
  Glyoxylate + L-Glutamate => 2-Oxoglutarate + Glycine. Glycine + 2-Oxoglutarate <=> Glyoxylate + L-Glutamate (R00372, EC 2.6.1.-). Catalysed by 2-aminoadipate transaminase: AX767_13065, AX767_18695.
  Glyoxylate => Glycine. L-Alanine + Glyoxylate <=> Pyruvate + Glycine (R00369, EC 2.6.1.-). Catalysed by 2-aminoadipate transaminase: AX767_13065, AX767_18695.
  Glycine => L-Serine. 5,10-Methylenetetrahydrofolate + Glycine + H2O <=> Tetrahydrofolate + L-Serine (R00945, EC 2.1.2.1). Catalysed by glycine hydroxymethyltransferase: glyA (AX767_18085).
  Hydroxypyruvate => D-Glycerate. D-Glycerate + NAD+ <=> Hydroxypyruvate + NADH + H+ (R01388, EC 1.1.1.81). Catalysed by glyoxylate/hydroxypyruvate/2-ketogluconate reductase: AX767_16755.
  Hydroxypyruvate => D-Glycerate. D-Glycerate + NADP+ <=> Hydroxypyruvate + NADPH + H+ (R01392, EC 1.1.1.79, 1.1.1.81). Catalysed by glyoxylate/hydroxypyruvate/2-ketogluconate reductase: AX767_16755.
  Glycine => Ammonia. Glycine + Tetrahydrofolate + NAD+ <=> 5,10-Methylenetetrahydrofolate + Ammonia + CO2 + NADH + H+ (R01221, EC 1.4.1.27). Catalysed by dihydrolipoyl dehydrogenase: AX767_00810, AX767_00865; glycine cleavage system T protein (aminomethyltransferase): gcvT (AX767_01240); glycine cleavage system H protein: AX767_01245.
  Glyoxylate => 2-Hydroxy-3-oxopropanoate. 2 Glyoxylate <=> 2-Hydroxy-3-oxopropanoate + CO2 (R00013, EC 4.1.1.47). Catalysed by tartronate-semialdehyde synthase: AX767_04320.
  Formate <=> CO2. Formate + NAD+ <=> H+ + CO2 + NADH (R00519, EC 1.17.1.9). Catalysed by formate dehydrogenase major subunit: AX767_04720, AX767_04725; formate dehydrogenase iron-sulfur subunit: AX767_04730; formate dehydrogenase subunit gamma: AX767_04735.
  Glycolate <=> Glyoxylate. Glycolate + NADP+ <=> Glyoxylate + NADPH + H+ (R00465, EC 1.1.1.79). Catalysed by glyoxylate/hydroxypyruvate/2-ketogluconate reductase: AX767_16755.
  Glycolate => Glyoxylate. Glycolate + Acceptor <=> Glyoxylate + Reduced acceptor (R00476, EC 1.1.99.14). Catalysed by glycolate dehydrogenase FAD-linked subunit: AX767_08340; glycolate dehydrogenase FAD-binding subunit: glcE; glycolate dehydrogenase iron-sulfur subunit: glcF.
  L-Glutamate => L-Glutamine. ATP + L-Glutamate + Ammonia <=> ADP + Orthophosphate + L-Glutamine (R00253, EC 6.3.1.2). Catalysed by glutamine synthetase: glnA (AX767_16070).
  Hydroxypyruvate <=> 2-Hydroxy-3-oxopropanoate (R01394, EC 5.3.1.22). Catalysed by hydroxypyruvate isomerase: AX767_04325.
  D-Glycerate <=> 2-Hydroxy-3-oxopropanoate. D-Glycerate + NAD+ <=> 2-Hydroxy-3-oxopropanoate + NADH + H+ (R01745, EC 1.1.1.60). Catalysed by 2-hydroxy-3-oxopropionate reductase: AX767_04330, AX767_10470.
  D-Glycerate <=> 2-Hydroxy-3-oxopropanoate. D-Glycerate + NADP+ <=> 2-Hydroxy-3-oxopropanoate + NADPH + H+ (R01747, EC 1.1.1.60). Catalysed by 2-hydroxy-3-oxopropionate reductase: AX767_04330, AX767_10470.
  D-Glycerate => 2-Phospho-D-glycerate. D-Glycerate + ATP <=> 2-Phospho-D-glycerate + ADP (R08572, EC 2.7.1.165). Catalysed by glycerate 2-kinase: AX767_04240.
  Acetate => Acetyl-CoA. ATP + Acetate + CoA <=> AMP + Diphosphate + Acetyl-CoA (R00235, EC 6.2.1.1). Catalysed by acetyl-CoA synthetase: AX767_18465.
  4-Hydroxy-2-oxoglutarate <=> Pyruvate + Glyoxylate (R00470, EC 4.1.3.42). Catalysed by 2-dehydro-3-deoxyphosphogluconate aldolase / (4S)-4-hydroxy-2-oxoglutarate aldolase: AX767_03235.
  N-Formylderivatives => Formate. Formamide + H2O <=> Formate + Ammonia (R00524, EC 3.5.1.49). Catalysed by formamidase: amiF (AX767_09290).
  N-Formylderivatives => Formate. 10-Formyltetrahydrofolate + H2O <=> Formate + Tetrahydrofolate (R00944, EC 3.5.1.10). Catalysed by formyltetrahydrofolate deformylase: purU (AX767_08335).
  N-Formylderivatives => Formate. L-Formylkynurenine + H2O <=> Formate + L-Kynurenine (R01959, EC 3.5.1.9). Catalysed by arylformamidase: AX767_15390.
  meso-Tartaric acid <=> 2-Hydroxy-3-oxosuccinate. meso-Tartaric acid + NAD+ <=> 2-Hydroxy-3-oxosuccinate + NADH + H+ (R02545, EC 1.1.1.93). Catalysed by tartrate dehydrogenase/decarboxylase / D-malate dehydrogenase: AX767_16810, AX767_17400.
  (R,R)-Tartaric acid <=> 2-Hydroxy-3-oxosuccinate. (R,R)-Tartaric acid + NAD+ <=> 2-Hydroxy-3-oxosuccinate + NADH + H+ (R06180, EC 1.1.1.93). Catalysed by tartrate dehydrogenase/decarboxylase / D-malate dehydrogenase: AX767_16810, AX767_17400.

## Other genes on the map
  AX767_13340: glyoxylate/hydroxypyruvate reductase

This pathway is Glyoxylate and dicarboxylate metabolism - Variovorax sp. PAMC 28711.
KEGG pathway vaa00630
Class: Metabolism > Carbohydrate metabolism
